One subsystem of simpleRev_recon3 (sysbiolux/ISB705MetabolicNetworkModeling), a genome-scale metabolic model of Homo sapiens: 98 reactions and 13 genes.

1. Acgagbside Hs Intracellular Transport
   Alpha-GalNac-Globoside [Golgi apparatus] → Alpha-GalNac-Globoside [cytosol]
   Evidence: PMID 15907394
   Note: unknown mechanism for transport - however must get to other intracellular compartments (e.g. lysosome for degradation) NJ

2. Blood Group Intracellular Transport
   Type Iiia Glycolipid [Golgi apparatus] → Type Iiia Glycolipid [cytosol]
   Note: unknown mechanism, however these blood groups need to make it to the extracellular surface of cells NJ

3. Blood Group Intracellular Transport
   Type Iiiab [Golgi apparatus] → Type Iiiab [cytosol]
   Note: unknown mechanism, however these blood groups need to make it to the extracellular surface of cells NJ

4. N-Acetyl-Galactosamine Intracellular Transport
   N-Acetyl-D-Galactosamine [cytosol] → N-Acetyl-D-Galactosamine [Golgi apparatus]
   Note: unknown mechanism - may be vesicular NJ

5. Acgbgbside Hs Intracellular Transport
   Beta-GalNac-Globoside [Golgi apparatus] → Beta-GalNac-Globoside [cytosol]
   Evidence: PMID 15907394
   Note: unknown mechanism for transport - however must get to other intracellular compartments (e.g. lysosome for degradation) NJ

6. Acn13Acngalgbside Hs Intracellular Transport
   Sialyl-(1,3)-Sialyl-(2,6)-Galactosylgloboside [Golgi apparatus] → Sialyl-(1,3)-Sialyl-(2,6)-Galactosylgloboside [cytosol]
   Evidence: PMID 8206147
   Note: unknown mechanism for transport - intracellular transport occurs, most details are unknown - see for example Varki glycobiology text or numerous reviews (PMID: 8206147) NJ

7. Acn23Acngalgbside Intracellular Transport
   Salyl-(2,3)-Sialyl-(2,6)-Galactosylgloboside [Golgi apparatus] → Salyl-(2,3)-Sialyl-(2,6)-Galactosylgloboside [cytosol]
   Evidence: PMID 8206147
   Note: unknown mechanism for transport - intracellular transport occurs, most details are unknown - see for example Varki glycobiology text or numerous reviews (PMID: 8206147) NJ

8. Blood Group Intracellular Transport
   3',8'-LD1 [Golgi apparatus] → 3',8'-LD1 [cytosol]
   Note: unknown mechanism, however these blood groups need to make it to the extracellular surface of cells NJ

9. Acnacngalgbside Hs Intracellular Transport
   Disialyl-Galactosylgloboside [Golgi apparatus] → Disialyl-Galactosylgloboside [cytosol]
   Evidence: PMID 8206147
   Note: unknown mechanism for transport - intracellular transport occurs, most details are unknown - see for example Varki glycobiology text or numerous reviews (PMID: 8206147) NJ

10. Blood Group Intracellular Transport
   Vi3Neuac-Nlc6Cer [Golgi apparatus] → Vi3Neuac-Nlc6Cer [cytosol]
   Note: unknown mechanism, however these blood groups need to make it to the extracellular surface of cells NJ

11. Acetate Transport, Golgi Apparatus
   Acetate [Golgi apparatus] → Acetate [cytosol]
   Evidence: PMID 15755952

12. Ceramide Transport Protein
   N-Acylsphingosine [cytosol] ⇌ N-Acylsphingosine [Golgi apparatus]
   Genes: CERT1
   Evidence: PMID 12803919, 14685229, 15596449, 15907394
   Note: non-vesicular intracellular transport of ceramide

13. Ceramide Transport Protein
   D-Glucosyl-N-Acylsphingosine [cytosol] ⇌ D-Glucosyl-N-Acylsphingosine [Golgi apparatus]
   Genes: CERT1
   Evidence: PMID 12803919, 14685229, 15596449, 15907394
   Note: non-vesicular intracellular transport of glucocerebroside

14. Choline Phosphate Intracellular Transport
   Choline Phosphate [Golgi apparatus] → Choline Phosphate [cytosol]
   Note: unknown mechanism for transport - no strong evidence to indicate further lysosomal or golgi metabolism NJ

15. Choline Intracellular Transport
   Choline [Golgi apparatus] → Choline [cytosol]
   Note: unknown mechanism NJ

16. Transport of Cytidine-5'-Monophosphate-N-Acetyl-Beta-Neuraminate via CMP Antiport, Golgi Apparatus
   Cytidine 5'-Monophosphate [Golgi apparatus] + Cytidine-5'-Monophosphate-N-Acetyl-Beta-Neuraminate [cytosol] → Cytidine 5'-Monophosphate [cytosol] + Cytidine-5'-Monophosphate-N-Acetyl-Beta-Neuraminate [Golgi apparatus]
   Genes: SLC35A1
   Evidence: PMID 12759756, 9010752, 9644260

17. CO2 Golgi Transport
   CO2 [Golgi apparatus] → CO2 [cytosol]

18. Transport of Coenzyme A (Diffusion), Golgi Apparatus
   CoA [Golgi apparatus] → CoA [cytosol]

19. Digalsgalside Hs Intracellular Transport
   Digalactosylceramidesulfate [Golgi apparatus] → Digalactosylceramidesulfate [cytosol]
   Evidence: PMID 8206147
   Note: unknown mechanism for transport - intracellular transport occurs, most details are unknown - see for example Varki glycobiology text or numerous reviews (PMID: 8206147) NJ

20. Digalside Hs Intracellular Transport
   Digalactosylceramide [cytosol] ⇌ Digalactosylceramide [Golgi apparatus]
   Note: unknown mechanism for transport - however must get to other intracellular compartments (e.g. lysosome for degradation) NJ

21. Transport of F1Alpha  (from Golgi to Lysosome)
   F1Alpha [Golgi apparatus] ⇌ F1Alpha [lysosome]

22. Blood Group Intracellular Transport
   Iii3Fuc-Nlc6Cer [Golgi apparatus] → Iii3Fuc-Nlc6Cer [cytosol]
   Note: unknown mechanism, however these blood groups need to make it to the extracellular surface of cells NJ

23. Blood Group Intracellular Transport
   Lea Glycolipid [Golgi apparatus] → Lea Glycolipid [cytosol]
   Note: unknown mechanism, however these blood groups need to make it to the extracellular surface of cells NJ

24. Blood Group Intracellular Transport
   (Gal)2 (GalNac)1 (Glc)1 (GlcNac)1 (LFuc)2 (Cer)1 [Golgi apparatus] → (Gal)2 (GalNac)1 (Glc)1 (GlcNac)1 (LFuc)2 (Cer)1 [cytosol]
   Note: unknown mechanism, however these blood groups need to make it to the extracellular surface of cells NJ

25. Blood Group Intracellular Transport
   Iv3-A-Neuac,Iii3-A-Fuc-Nlc4Cer [Golgi apparatus] → Iv3-A-Neuac,Iii3-A-Fuc-Nlc4Cer [cytosol]
   Note: unknown mechanism, however these blood groups need to make it to the extracellular surface of cells NJ

26. Blood Group Intracellular Transport
   Iv3-A-Neu5Ac,Iii4-A-Fuc-Lc4Cer [Golgi apparatus] → Iv3-A-Neu5Ac,Iii4-A-Fuc-Lc4Cer [cytosol]
   Note: unknown mechanism, however these blood groups need to make it to the extracellular surface of cells NJ

27. Blood Group Intracellular Transport
   Ley Glycolipid [Golgi apparatus] → Ley Glycolipid [cytosol]
   Note: unknown mechanism, however these blood groups need to make it to the extracellular surface of cells NJ

28. Blood Group Intracellular Transport
   V3Fuc,Iii3Fuc-Nlc6Cer [Golgi apparatus] → V3Fuc,Iii3Fuc-Nlc6Cer [cytosol]
   Note: unknown mechanism, however these blood groups need to make it to the extracellular surface of cells NJ

29. Blood Group Intracellular Transport
   (Gal)4 (Glc)1 (GlcNac)3 (LFuc)3 (Cer)1 [Golgi apparatus] → (Gal)4 (Glc)1 (GlcNac)3 (LFuc)3 (Cer)1 [cytosol]
   Note: unknown mechanism, however these blood groups need to make it to the extracellular surface of cells NJ

30. Blood Group Intracellular Transport
   (Gal)3 (Glc)1 (GlcNac)2 (LFuc)3 (Cer)1 [Golgi apparatus] → (Gal)3 (Glc)1 (GlcNac)2 (LFuc)3 (Cer)1 [cytosol]
   Note: unknown mechanism, however these blood groups need to make it to the extracellular surface of cells NJ

31. Blood Group Intracellular Transport
   Leb Glycolipid [Golgi apparatus] → Leb Glycolipid [cytosol]
   Note: unknown mechanism, however these blood groups need to make it to the extracellular surface of cells NJ

32. Blood Group Intracellular Transport
   Lacto-N-Fucopentaosyl Iii Ceramide [Golgi apparatus] → Lacto-N-Fucopentaosyl Iii Ceramide [cytosol]
   Note: unknown mechanism, however these blood groups need to make it to the extracellular surface of cells NJ

33. Blood Group Intracellular Transport
   (Gal)3 (Glc)1 (GlcNac)1 (LFuc)2 (Cer)1 [Golgi apparatus] → (Gal)3 (Glc)1 (GlcNac)1 (LFuc)2 (Cer)1 [cytosol]
   Note: unknown mechanism, however these blood groups need to make it to the extracellular surface of cells NJ

34. Transport of Fucosyl Galactosylgloboside, Golgi Apparatus
   Fucosyl Galactosylgloboside [Golgi apparatus] → Fucosyl Galactosylgloboside [cytosol]
   Evidence: PMID 8206147
   Note: unknown mechanism for transport - intracellular transport occurs, most details are unknown - see for example Varki glycobiology text or numerous reviews (PMID: 8206147) NJ

35. Transport of Gal-GlcNac-Gal Globoside, Golgi Apparatus
   Gal-GlcNac-Gal Globoside [Golgi apparatus] → Gal-GlcNac-Gal Globoside [cytosol]
   Evidence: PMID 8206147
   Note: unknown mechanism for transport - intracellular transport occurs, most details are unknown - see for example Varki glycobiology text or numerous reviews (PMID: 8206147) NJ

36. Blood Group Intracellular Transport
   (Gal)3 (Glc)1 (GlcNac)1 (LFuc)1 (Cer)1 [Golgi apparatus] → (Gal)3 (Glc)1 (GlcNac)1 (LFuc)1 (Cer)1 [cytosol]
   Note: unknown mechanism, however these blood groups need to make it to the extracellular surface of cells NJ

37. Blood Group Intracellular Transport
   (Gal)4 (Glc)1 (GlcNac)2 (LFuc)1 (Cer)1 [Golgi apparatus] → (Gal)4 (Glc)1 (GlcNac)2 (LFuc)1 (Cer)1 [cytosol]
   Note: unknown mechanism, however these blood groups need to make it to the extracellular surface of cells NJ

38. Blood Group Intracellular Transport
   (Gal)6 (Glc)1 (GlcNac)3 (LFuc)2 (Cer)1 [Golgi apparatus] → (Gal)6 (Glc)1 (GlcNac)3 (LFuc)2 (Cer)1 [cytosol]
   Note: unknown mechanism, however these blood groups need to make it to the extracellular surface of cells NJ

39. Transport of Gal-Gal-Gal-Gal-Gal-Glc-Cer
   Gal-Gal-Gal-Gal-Gal-Glc-Cer [Golgi apparatus] → Gal-Gal-Gal-Gal-Gal-Glc-Cer [cytosol]
   Evidence: PMID 8206147
   Note: unknown mechanism for transport - intracellular transport occurs, most details are unknown - see for example Varki glycobiology text or numerous reviews (PMID: 8206147) NJ

40. Transport of Galactosyl Glucosyl Ceramide
   Galactosyl Glucosyl Ceramide [cytosol] ⇌ Galactosyl Glucosyl Ceramide [Golgi apparatus]
   Note: unknown mechanism for transport - however must get to other intracellular compartments (e.g. lysosome for degradation) NJ

41. Galactocerebroside Intracellular Transport
   D-Galactosyl-N-Acylsphingosine [cytosol] ⇌ D-Galactosyl-N-Acylsphingosine [Golgi apparatus]
   Note: unknown mechanism for transport - not known if it is energy dependent or not, recycling and IC transport is important to get it to other areas of the cell NJ

42. Transport of Gd1Beta
   Gd1Beta [Golgi apparatus] → Gd1Beta [cytosol]
   Evidence: PMID 8206147
   Note: unknown mechanism for transport - intracellular transport occurs, most details are unknown - see for example Varki glycobiology text or numerous reviews (PMID: 8206147) NJ

43. Transport of Gd1C
   Gd1C [Golgi apparatus] → Gd1C [cytosol]
   Evidence: PMID 8206147
   Note: unknown mechanism for transport - intracellular transport occurs, most details are unknown - see for example Varki glycobiology text or numerous reviews (PMID: 8206147) NJ

44. Transport of Guanosine-5'-Diphosphate
   GDP [Golgi apparatus] → GDP [cytosol]
   Note: unknown mechanism for transport - likely translocated, unknown transporter/mechanism though NJ

45. Glucose Transport, Golgi Apparatus
   D-Glucose [cytosol] → D-Glucose [Golgi apparatus]
   Genes: SLC2A1
   Evidence: PMID 15384581

46. Transport of Gp1C Alpha
   Gp1C Alpha [Golgi apparatus] → Gp1C Alpha [cytosol]
   Evidence: PMID 8206147
   Note: unknown mechanism for transport - intracellular transport occurs, most details are unknown - see for example Varki glycobiology text or numerous reviews (PMID: 8206147) NJ

47. Transport of Gp1C
   Gp1C [Golgi apparatus] → Gp1C [cytosol]
   Evidence: PMID 8206147
   Note: unknown mechanism for transport - intracellular transport occurs, most details are unknown - see for example Varki glycobiology text or numerous reviews (PMID: 8206147) NJ

48. Transport of Gq1Balpha
   Gq1Balpha [Golgi apparatus] → Gq1Balpha [cytosol]
   Evidence: PMID 8206147
   Note: unknown mechanism for transport - intracellular transport occurs, most details are unknown - see for example Varki glycobiology text or numerous reviews (PMID: 8206147) NJ

49. Transport of Gq1B
   Gq1B [Golgi apparatus] → Gq1B [cytosol]
   Evidence: PMID 8206147
   Note: unknown mechanism for transport - intracellular transport occurs, most details are unknown - see for example Varki glycobiology text or numerous reviews (PMID: 8206147) NJ

50. Transport of Gt1A
   Gt1A [Golgi apparatus] → Gt1A [cytosol]
   Evidence: PMID 8206147
   Note: unknown mechanism for transport - intracellular transport occurs, most details are unknown - see for example Varki glycobiology text or numerous reviews (PMID: 8206147) NJ

51. H2O Transport, Golgi Apparatus
   H2O [cytosol] → H2O [Golgi apparatus]

52. Proton Diffusion, Golgi Apparatus
   H+ [Golgi apparatus] ⇌ H+ [cytosol]

53. Potassium Transport via Proton Antiport
   H+ [Golgi apparatus] + Potassium [cytosol] → H+ [cytosol] + Potassium [Golgi apparatus]
   Genes: SLC9A7 or SLC9A8
   Evidence: PMID 11279194, 15522866

54. Sodium Proton Antiporter (H:Na Is 1:1)
   Sodium [cytosol] + H+ [Golgi apparatus] → H+ [cytosol] + Sodium [Golgi apparatus]
   Genes: SLC9A7 or SLC9A8
   Evidence: PMID 11279194, 15522866

55. Transport of 9-O-Acetylated Gd3, Golgi Apparatus
   9-O-Acetylated Gd3 [Golgi apparatus] → 9-O-Acetylated Gd3 [cytosol]
   Evidence: PMID 8206147
   Note: unknown mechanism for transport - intracellular transport occurs, most details are unknown - see for example Varki glycobiology text or numerous reviews (PMID: 8206147) NJ

56. Transport of 9-O-Acetylated Gt3, Golgi Apparatus
   9-O-Acetylated Gt3 [Golgi apparatus] → 9-O-Acetylated Gt3 [cytosol]
   Evidence: PMID 8206147
   Note: unknown mechanism for transport - intracellular transport occurs, most details are unknown - see for example Varki glycobiology text or numerous reviews (PMID: 8206147) NJ

57. Phosphatidate Scramblase
   Phosphatidate [Golgi apparatus] → Phosphatidate [cytosol]
   Evidence: PMID 10856717

58. 3'-Phosphoadenylyl Sufate Golgi Transport
   3'-Phosphoadenylyl Sulfate [cytosol] → 3'-Phosphoadenylyl Sulfate [Golgi apparatus]
   Genes: SLC35B2
   Evidence: PMID 12716889

59. Adenosine 3', 5'-Bisphosphate Golgi Transport
   Adenosine 3,5-Bismonophosphate [Golgi apparatus] → Adenosine 3,5-Bismonophosphate [cytosol]

60. Phosphatidylcholine Scramblase
   Phosphatidylcholine [cytosol] → Phosphatidylcholine [Golgi apparatus]
   Evidence: PMID 10856717

61. Phosphate Transport, Golgi Apparatus
   Orthophosphate [Golgi apparatus] → Orthophosphate [cytosol]

62. Ser/Thr Transport (from Golgi to Lysosome)
   Protein-Linked Serine Or Threonine Residue (O-Glycosylation Site) [lysosome] → Protein-Linked Serine Or Threonine Residue (O-Glycosylation Site) [Golgi apparatus]
   Evidence: PMID 10811962, 11161786

63. Transport of Sulfatide Galactocerebroside
   Sulfatide Galactocerebroside [Golgi apparatus] → Sulfatide Galactocerebroside [cytosol]
   Note: unknown mechanism for transport - however must get to other intracellular compartments (e.g. lysosome for degradation) NJ

64. Sphingomyelin Intracellular Transport
   Sphingomyelin [cytosol] ⇌ Sphingomyelin [Golgi apparatus]
   Evidence: PMID 15907394
   Note: unknown mechanism for transport - however must get to other intracellular compartments (e.g. lysosome for degradation) NJ

65. Xyl-L-Ser (Protein) Transport from Endoplasmic Reticulum to Golgi Apparatus
   Xyl-L-Ser (Protein) [endoplasmic reticulum] → Xyl-L-Ser (Protein) [Golgi apparatus]
   Evidence: PMID 8496172
   Note: immunocytochemistry, subcellular fractionation, and electron microscopy have demonstrated that xylosylation begins in the ER and continues in the early Golgi [Kearns, J Biol Chem 1993] PMID: 8496172 NCD

66. Transport of gncore  1, Golgi Apparatus
   GlcNac-Alpha-1,4-Core 1 [Golgi apparatus] → GlcNac-Alpha-1,4-Core 1 [cytosol]

67. Transport of gncore  2, Golgi Apparatus
   GlcNac-Alpha-1,4-Core 2 [Golgi apparatus] ⇌ GlcNac-Alpha-1,4-Core 2 [cytosol]

68. Diacylglycerol Golgi Export
   Diglyceride [Golgi apparatus] → Diglyceride [cytosol]

69. Phytoceramide Transport, Golgi Apparatus
   Phytoceramide [cytosol] → Phytoceramide [Golgi apparatus]

70. Sphinganine Intracellular Transport
   Sphinganine [Golgi apparatus] → Sphinganine [cytosol]

71. Sphingosine Intracellular Transport
   Sphingosine [Golgi apparatus] → Sphingosine [cytosol]

72. Dihydroceramide Transport, Golgi Apparatus
   Dihydroceramide [cytosol] → Dihydroceramide [Golgi apparatus]

73. Phytosphingosine Transport, from Golgi to Cytosol (Flippase?)
   Phytosphingosine [Golgi apparatus] → Phytosphingosine [cytosol]

74. Fatty Acid Intracellular Transport
   R Total [Golgi apparatus] → R Total [cytosol]

75. Transport of Gd1A
   N-Acetylneuraminosyl-D-Galactosyl-N-Acetyl-D-Galactosaminyl-(N-Acetylneuraminosyl)-D-Galactosyl-D-Glucosylceramide Dianion [Golgi apparatus] → N-Acetylneuraminosyl-D-Galactosyl-N-Acetyl-D-Galactosaminyl-(N-Acetylneuraminosyl)-D-Galactosyl-D-Glucosylceramide Dianion [cytosol]

76. ADP/ATP Transporter, Golgi
   ATP [cytosol] + ADP [Golgi apparatus] → ADP [cytosol] + ATP [Golgi apparatus]

77. HMR 4955
   Disialyl-T Antigen [Golgi apparatus] → Disialyl-T Antigen [cytosol]

78. HMR 7182
   (Gal)1 (GalNAc)1 (GlcNAc)1 (Ser/Thr)1 [Golgi apparatus] → (Gal)1 (GalNAc)1 (GlcNAc)1 (Ser/Thr)1 [extracellular space]

79. HMR 7330
   (GlcNAc)7 (Man)3 (Asn)1 [Golgi apparatus] → (GlcNAc)7 (Man)3 (Asn)1 [extracellular space]

80. HMR 7431
   Protein-Linked Serine Residue (Glycosaminoglycan Attachment Site) [cytosol] ⇌ Protein-Linked Serine Residue (Glycosaminoglycan Attachment Site) [Golgi apparatus]

81. HMR 7432
   Protein-Linked Serine Residue (Glycosaminoglycan Attachment Site) [Golgi apparatus] ⇌ Protein-Linked Serine Residue (Glycosaminoglycan Attachment Site) [lysosome]

82. HMR 7437
   Sialyl-Tn Antigen [Golgi apparatus] → Sialyl-Tn Antigen [cytosol]

83. HMR 8084
   3,5-Cyclic Guanosine Monophosphate [cytosol] → 3,5-Cyclic Guanosine Monophosphate [Golgi apparatus]

84. HMR 8086
   3,5-Cyclic Adenosine Monophosphate [cytosol] → 3,5-Cyclic Adenosine Monophosphate [Golgi apparatus]

85. HMR 9665
   AMP [Golgi apparatus] → AMP [cytosol]

86. HMR 9667
   ((N-Acetyl-D-Glucosaminyl)5-(Alpha-D-Mannosyl)2-Beta-D-Mannosyl-Diacetylchitobiosyl)-L-Asparagine (Protein) [cytosol] → ((N-Acetyl-D-Glucosaminyl)5-(Alpha-D-Mannosyl)2-Beta-D-Mannosyl-Diacetylchitobiosyl)-L-Asparagine (Protein) [Golgi apparatus]

87. HMR 9669
   Core 5 [Golgi apparatus] ⇌ Core 5 [cytosol]

88. HMR 9670
   Core 7 [Golgi apparatus] ⇌ Core 7 [cytosol]

89. HMR 9671
   Core 8 [Golgi apparatus] ⇌ Core 8 [cytosol]

90. Cholesterol Efflux (ATP Depedent), Golgi Apparatus, EC 2.8.2.2
   H2O [cytosol] + ATP [cytosol] + Cholesterol [Golgi apparatus] → H+ [cytosol] + ADP [cytosol] + Orthophosphate [cytosol] + Cholesterol [cytosol]
   Genes: ABCA1
   Evidence: PMID 10655069, 12600718

91. HMR 1916
   Cholesterol [cytosol] → Cholesterol [Golgi apparatus]
   Genes: HDLBP or NPC1

92. Transport of Guanosine-5'-Diphosphate-L-Fucose via CMP Antiport, Golgi Apparatus
   Guanosine-5'-Diphosphate-L-Fucose [cytosol] + Guanosine-5'-Monophosphate [Golgi apparatus] → Guanosine-5'-Diphosphate-L-Fucose [Golgi apparatus] + Guanosine-5'-Monophosphate [cytosol]
   Genes: SLC35C1
   Evidence: PMID 11326279, 11326280

93. Transport of GMP, Golgi Apparatus
   Guanosine-5'-Monophosphate [cytosol] ⇌ Guanosine-5'-Monophosphate [Golgi apparatus]
   Evidence: PMID 7706277

94. UDP-Gal Golgi Transport via CMP Antiport
   Uridine-5'-Diphosphate-D-Galactose [cytosol] + Uridine-5'-Monophosphate [Golgi apparatus] → Uridine-5'-Diphosphate-D-Galactose [Golgi apparatus] + Uridine-5'-Monophosphate [cytosol]
   Genes: SLC35A2
   Evidence: PMID 11784306, 8889805, 9010752, 9399569, 9562625

95. UDP-Xyl Golgi Transport via CMP Antiport
   Uridine-5'-Monophosphate [cytosol] + Uridine-5'-Diphosphate-Alpha-D-Xylose [Golgi apparatus] → Uridine-5'-Monophosphate [Golgi apparatus] + Uridine-5'-Diphosphate-Alpha-D-Xylose [cytosol]
   Genes: SLC35B4
   Evidence: PMID 15911612, 1730575, 3093474

96. UDPglca Golgi Transport via UMP Antiport
   Uridine-5'-Diphosphate-Glucuronate [cytosol] + Uridine-5'-Monophosphate [Golgi apparatus] → Uridine-5'-Diphosphate-Glucuronate [Golgi apparatus] + Uridine-5'-Monophosphate [cytosol]

97. UDP-Galnac Golgi Transport via CMP Antiport
   Uridine-5'-Monophosphate [Golgi apparatus] + Uridine-5'-Diphosphate-N-Acetyl-D-Galactosamine [cytosol] → Uridine-5'-Diphosphate-N-Acetyl-D-Galactosamine [Golgi apparatus] + Uridine-5'-Monophosphate [cytosol]
   Genes: SLC35A2
   Evidence: PMID 11784306, 8889805, 9010752, 9399569, 9562625

98. UDP-GlcNac Golgi Transport via CMP Antiport
   Uridine-5'-Diphosphate-N-Acetyl-Alpha-D-Glucosamine [cytosol] + Uridine-5'-Monophosphate [Golgi apparatus] → Uridine-5'-Diphosphate-N-Acetyl-Alpha-D-Glucosamine [Golgi apparatus] + Uridine-5'-Monophosphate [cytosol]
   Genes: SLC35D2
   Evidence: PMID 15082721, 15607426

Genes: CERT1, ABCA1, SLC35A1, SLC35C1, SLC2A1, SLC9A7, SLC9A8, SLC35B2, SLC35A2, SLC35B4, SLC35D2, HDLBP, NPC1

Subsystem: Transport, golgi apparatus